One subsystem of LPlantarum (Anna-cell/mimeco), a genome-scale metabolic model of an organism or community that the file does not name: 10 reactions and 4 genes.

- H2O + H+ + Adenine -> NH3 + HYXN in the cytosol. Adenine aminohydrolase (EC 3.5.4.2), encoded by WP_013355992.1.
- PRPP + HYXN -> PPi + H+ + IMP in the cytosol. IMP:diphosphate phospho-D-ribosyltransferase (EC 2.4.2.8), encoded by WP_003642086.1.
- PRPP + Adenine -> PPi + H+ + AMP in the cytosol. AMP:diphosphate phospho-D-ribosyltransferase (EC 2.4.2.7), encoded by WP_003640768.1 or WP_003642086.1.
- PRPP + Guanine -> PPi + H+ + GMP in the cytosol. GMP:diphosphate 5-phospho-alpha-D-ribosyltransferase (EC 2.4.2.7), encoded by WP_003640768.1 or WP_003641335.1 or WP_003642086.1.
- PRPP + XAN -> PPi + H+ + XMP in the cytosol. XMP:pyrophosphate phosphoribosyltransferase (EC 2.4.2.22), encoded by WP_003641335.1 or WP_003642086.1.
- PRPP + 5-Amino-4-imidazolecarboxyamide -> PPi + H+ + AICAR in the cytosol. 1-(5'-Phosphoribosyl)-5-amino-4-imidazolecarboxamide:pyrophosphate phosphoribosyltransferase (EC 2.4.2.7), encoded by WP_003640768.1.
- PPi + H+ + AICAR <-> PRPP + C04051 in the cytosol. adenine phosphoribosyltransferase (EC 2.4.2.7), encoded by WP_003640768.1.
- PRPP + Mercaptopurine <-> PPi + 6-Thioinosine 5'-monophosphate in the cytosol. 6-thioinosine 5'-monophosphate:diphosphate phospho-D-ribosyltransferase (EC 2.4.2.8), encoded by WP_003642086.1.
- PRPP + 6-Methylmercaptopurine -> PPi + 6-Methylthioinosine-5'-monophosphate in the cytosol. 6-methylthiopurine 5'-monophosphate ribonucleotide:diphosphate phospho-D-ribosyltransferase (EC 2.4.2.8), encoded by WP_003642086.1.
- PRPP + Thioguanine <-> PPi + 6-Thioguanosine monophosphate in the cytosol. 6-thioguanosine monophosphate:diphosphate phospho-D-ribosyltransferase (EC 2.4.2.8), encoded by WP_003642086.1.

Genes: WP_003640768.1, WP_003642086.1, WP_003641335.1, WP_013355992.1

Subsystem: adenine salvage